metaCyc (sthiele/pyasp): dolichol and dolichyl phosphate biosynthesis
Organism: an organism or community that the file does not name
4 reactions.
The model file names no subsystems; reactions are grouped by the subsystem or pathway that their identifiers have in BiGG, VMH, KEGG or MetaCyc, so a group may be only a fragment of its pathway.

- (2E,6E)-farnesyl diphosphate: C15H25O7P2 + 13 isopentenyl diphosphate: C5H9O7P2 <-> di-trans, poly-cis-polyprenyl diphosphate (C80): C80H129O7P2 + 13 diphosphate: HO7P2 in the CCO-CYTOSOL. (2E,6E)-farnesyl diphosphate di-trans,poly-cis-polyprenyl diphosphate synthase, no gene assigned.
- di-trans, poly-cis-polyprenyl diphosphate (C80): C80H129O7P2 + H2O: H2O <-> di-trans, poly-cis-polyprenol (C80): C80H130O + diphosphate: HO7P2 in the CCO-CYTOSOL. RXN-9970, no gene assigned.
- di-trans, poly-cis-polyprenol (C80): C80H130O + NADPH: C21H26N7O17P3 + H+: H <-> a dolichol: C80H132O + NADP+: C21H25N7O17P3 in the CCO-CYTOSOL. RXN-9971, no gene assigned.
- a dolichol: C80H132O + CTP: C9H12N3O14P3 <-> a dolichyl phosphate: C80H131O4P + H+: H + CDP: C9H12N3O11P2 in the CCO-CYTOSOL. CTP:dolichol O-phosphotransferase, no gene assigned.